One subsystem of AGORA2 Staphylococcus aureus M1463, a genome-scale metabolic model of Staphylococcus aureus M1463, version 2.01: 74 reactions and 32 genes.

1. CDP-glycerol polyglycerophosphate glycerophosphotransferase
   N-Acetyl-beta-D-mannosaminyl-1,4-N-acetyl-D- glucosaminyldiphosphoundecaprenol + 45 CDPglycerol <-> 45 CMP + 45 H+ + Prenol-45n teichoic acid  (cytosol)
   Genes: U9A_RS06195 and unknown gene
   MetaNetX MNXR28650

2. D-alanine-polyphosphoribitol ligase
   45 D-alanine + 45 ATP + Prenol-45n teichoic acid -> 45 AMP + 45 H2O + 45 Diphosphate + Prenol-45n teichoic acid-alanine substituted  (cytosol)
   Genes: U9A_RS07415 and U9A_RS07430 and U9A_RS07425 and U9A_RS07420
   MetaNetX MNXR28649

3. Teichoic acid D-alanine substituted export
   Peptidoglycan polymer (n-1 subunits) + Prenol-45n teichoic acid-alanine substituted <-> glycerol teichoic acid (n=45), linked, D-ala substituted + Undecaprenyl phosphate  (cytosol)
   Genes: (U9A_RS06190 or U9A_RS12190) and (U9A_RS06185 or U9A_RS12195)
   MetaNetX MNXR28654

4. UDP-N-acetylglucosamine:undecaprenylphosphate N-acetylglucosamine -1-phosphate transferase, EC 2.7.8.33
   UDP-N-acetyl-alpha-D-glucosamine(2-) + Undecaprenyl phosphate -> UMP + Undecaprenyl diphospho N-acetyl-glucosamine  (cytosol)
   Genes: U9A_RS06730
   MetaNetX MNXR81467

5. Minor teichoic acid synthesis (n=30)
   H2O + 30 UDP-N-acetyl-D-galactosamine(2-) + 30 UDPglucose <-> minor teichoic acid (acetylgalactosamine glucose phosphate, n=30) + 30 UDP + 30 UMP  (cytosol)
   MetaNetX MNXR84311

6. teichuronic acid n=45 unlinked GalNAc-GlcA repeated
   45 UDP-N-acetyl-D-galactosamine(2-) + 45 UDP-D-glucuronate <-> 45 H+ + teichuronic acid (GlcA + GalNac, 45 repeating unit) + 45 UDP + 45 UMP  (cytosol)
   Genes: unknown genes and U9A_RS17125
   MetaNetX MNXR67395

7. phospho-N-acetylmuramoyl-pentapeptide-transferase (gamma-glutamate), EC 2.7.8.13
   UDP-N-acetylmuramoyl-L-alanyl-gamma-D-glutamyl-L-lysyl-D-alanyl-D-alanine + Undecaprenyl phosphate -> Undecaprenyl-diphospho-N-acetylmuramoyl-L-alanyl-gamma-D-glutamyl-L-lysyl-D-alanyl-D-alanine + UMP  (cytosol)
   Genes: U9A_RS08645
   MetaNetX MNXR55822

8. UDP-N-acetylglucosamine-N-acetylmuramyl-(pentapeptide)pyrophosphoryl-undecaprenol N-acetylglucosamine transferase, EC 2.4.1.227
   Undecaprenyl-diphospho-N-acetylmuramoyl-L-alanyl-gamma-D-glutamyl-L-lysyl-D-alanyl-D-alanine + UDP-N-acetyl-alpha-D-glucosamine(2-) -> H+ + Undecaprenyl-diphospho-N-acetylmuramoyl-(N-acetylglucosamine)-L-alanyl-gamma-D-glutamyl-L-lysyl-D-alanyl-D-alanine + UDP  (cytosol)
   Genes: U9A_RS09815
   MetaNetX MNXR55984

9. glutamine synthetase (uaaGgla), EC 6.3.1.2
   ATP + Ammonium + Undecaprenyl-diphospho-N-acetylmuramoyl-(N-acetylglucosamine)-L-alanyl-gamma-D-glutamyl-L-lysyl-D-alanyl-D-alanine -> ADP + H+ + phosphate + Undecaprenyl-diphospho-N-acetylmuramoyl-(N-acetylglucosamine)-L-alanyl-D-isoglutaminyl-L-lysyl-D-alanyl-D-alanine  (cytosol)
   Genes: U9A_RS09270
   MetaNetX MNXR83020

10. phospho-N-acetylmuramoyl-pentapeptide-transferase (meso-2,6-diaminopimelate), EC 2.7.8.13
   Undecaprenyl phosphate + UDP-N-acetylmuramoyl-L-alanyl-D-glutamyl-meso-2,6-diaminopimeloyl-D-alanyl-D-alanine -> Undecaprenyl-diphospho-N-acetylmuramoyl-L-alanyl-D-glutamyl-meso-2,6-diaminopimeloyl-D-alanyl-D-alanine + UMP  (cytosol)
   Genes: U9A_RS08645
   MetaNetX MNXR4101

11. UDP-N-acetylglucosamine-N-acetylmuramyl-(pentapeptide)pyrophosphoryl-undecaprenol N-acetylglucosamine transferase, EC 2.4.1.227
   UDP-N-acetyl-alpha-D-glucosamine(2-) + Undecaprenyl-diphospho-N-acetylmuramoyl-L-alanyl-D-glutamyl-meso-2,6-diaminopimeloyl-D-alanyl-D-alanine -> H+ + Undecaprenyl-diphospho-N-acetylmuramoyl-(N-acetylglucosamine)-L-ala-D-glu-meso-2,6-diaminopimeloyl-D-ala-D-ala + UDP  (cytosol)
   Genes: U9A_RS09815
   MetaNetX MNXR55985

12. glutamine synthetase (uaagmda), EC 6.3.1.2
   ATP + Ammonium + Undecaprenyl-diphospho-N-acetylmuramoyl-(N-acetylglucosamine)-L-ala-D-glu-meso-2,6-diaminopimeloyl-D-ala-D-ala -> ADP + H+ + phosphate + Undecaprenyl-diphospho-N-acetylmuramoyl-(N-acetylglucosamine)-L-alanyl-D-glutaminyl-meso-2,6-diaminopimeloyl-D-alanyl-D-alanine  (cytosol)
   Genes: U9A_RS09270
   MetaNetX MNXR83021

13. Peptidoglycan subunit synthesis
   Peptidoglycan polymer (n-1 subunits) + H+ + Undecaprenyl-diphospho-N-acetylmuramoyl-(N-acetylglucosamine)-L-ala-D-glu-meso-2,6-diaminopimeloyl-D-ala-D-ala -> Peptidoglycan polymer (n subunits) + CO2 + Undecaprenyl diphosphate  (cytosol)
   Genes: U9A_RS11330 or U9A_RS09965
   MetaNetX MNXR67415

14. undecaprenyl-diphosphatase, EC 3.6.1.27
   H2O + Undecaprenyl diphosphate -> H+ + phosphate + Undecaprenyl phosphate  (cytosol)
   Genes: U9A_RS06415
   MetaNetX MNXR55989

15. Teichoic acid glucose substituted export
   Peptidoglycan polymer (n-1 subunits) + Prenol-45n teichoic acid-glucose substituted <-> glycerol teichoic acid (n=45), linked, glucose substituted + Undecaprenyl phosphate  (cytosol)
   Genes: (U9A_RS06190 or U9A_RS12190) and (U9A_RS12195 or U9A_RS06185)
   MetaNetX MNXR28653

16. Teichoic acid unsubstituted export
   Peptidoglycan polymer (n-1 subunits) + Prenol-45n teichoic acid <-> glycerol teichoic acid (n=45), linked, unsubstituted + Undecaprenyl phosphate  (cytosol)
   Genes: (U9A_RS06190 or U9A_RS12190) and (U9A_RS12195 or U9A_RS06185)
   MetaNetX MNXR28652

17. Polyglycerol-phosphate alpha-glucosyltransferase
   Prenol-45n teichoic acid + 45 UDPglucose <-> 45 H+ + Prenol-45n teichoic acid-glucose substituted + 45 UDP  (cytosol)
   Genes: U9A_RS05840 or U9A_RS17920 or U9A_RS05835
   MetaNetX MNXR80491

18. glucosamine-1-phosphate N-acetyltransferase, EC 2.3.1.157
   Acetyl-CoA + D-Glucosamine 1-phosphate -> N-Acetyl-D-glucosamine 1-phosphate + CoA + H+  (cytosol)
   Genes: 1158496.3.239_5_4.peg
   MetaNetX MNXR2417

19. glutamine synthetase (uaaAgld), EC 6.3.1.2
   ATP + Ammonium + Undecaprenyl-diphospho-N-acetylmuramoyl-(N-acetylglucosamine)-L-alanyl-D-glutamyl-L-lysyl-D-alanyl-D-alanine -> ADP + H+ + phosphate + Undecaprenyl-diphospho-N-acetylmuramoyl-(N-acetylglucosamine)-L-alanyl-D-glutaminyl-L-lysyl-D-alanyl-D-alanine  (cytosol)
   Genes: U9A_RS09270
   MetaNetX MNXR83019

20. Hexadecanoyl(palmitoyl)-glycerol-3-phosphate O-acyltransferase
   Glycerol 3-phosphate + fa6coa,Iso-C16:0 CoA Isohexadecanoyl-CoA <-> 1-hexadecanoyl-sn-glycerol 3-phosphate + CoA  (cytosol)
   Genes: U9A_RS08875 and U9A_RS09490
   MetaNetX MNXR80496

21. isoheptadecanoyl-UDP-glucosyltransferase (monoglucosyl)
   1,2-Diisoheptadecanoyl-sn-glycerol + UDPglucose <-> H+ + Monoglucosyl-1,2 diisoheptadecanoylglycerol + UDP  (cytosol)
   Genes: U9A_RS07830
   MetaNetX MNXR80528

22. isoheptadecanoyl-UDP-glucosyltransferase (diglucosyl)
   Monoglucosyl-1,2 diisoheptadecanoylglycerol + UDPglucose <-> Diglucosyl-1,2 diisoheptadecanoylglycerol + H+ + UDP  (cytosol)
   Genes: U9A_RS07830
   MetaNetX MNXR80519

23. isoheptadecanoyl-lipoteichoic acid synthesis (n=24), linked, unsubstituted, EC 2.7.8.12
   24 CDPglycerol + Diglucosyl-1,2 diisoheptadecanoylglycerol <-> 24 CMP + 24 H+ + Isoheptadecanoyllipoteichoic acid (n=24), linked, unsubstituted  (cytosol)
   MetaNetX MNXR28749

24. Isoheptadecanoyl-lipoteichoic acid synthesis n=24 linked glucose substituted
   Isoheptadecanoyllipoteichoic acid (n=24), linked, unsubstituted + 24 UDPglucose <-> 24 H+ + Isoheptadecanoyllipoteichoic acid (n=24), linked, glucose substituted + 24 UDP  (cytosol)
   Genes: U9A_RS17920 or U9A_RS05840 or U9A_RS05835
   MetaNetX MNXR80537

25. Isoheptadecanoyl-lipoteichoic acid synthesis n=24 unlinked D-alanine substituted
   24 D-alanine + 24 ATP + Isoheptadecanoyllipoteichoic acid (n=24), linked, unsubstituted -> 24 AMP + 24 H2O + Isoheptadecanoyllipoteichoic acid (n=24), linked, D-alanine substituted + 24 Diphosphate  (cytosol)
   Genes: U9A_RS07430
   MetaNetX MNXR28776

26. isoheptadecanoyl-lipoteichoic acid synthesis (n=24), linked, N-acetylglucosamine substituted, EC 2.7.8.-
   Isoheptadecanoyllipoteichoic acid (n=24), linked, unsubstituted + 24 UDP-N-acetyl-alpha-D-glucosamine(2-) <-> 24 H+ + Isoheptadecanoyllipoteichoic acid (n=24), linked, N-acetyl-D-glucosamine + 24 UDP  (cytosol)
   Genes: U9A_RS06730
   MetaNetX MNXR67457

27. isopentadecanoyl-UDP-glucosyltransferase (monoglucosyl)
   1,2-Diisopentadecanoyl-sn-glycerol + UDPglucose <-> H+ + Monoglucosyl-1,2 diisopentadecanoylglycerol + UDP  (cytosol)
   Genes: U9A_RS07830
   MetaNetX MNXR80531

28. isopentadecanoyl-UDP-glucosyltransferase (diglucosyl)
   Monoglucosyl-1,2 diisopentadecanoylglycerol + UDPglucose <-> Diglucosyl-1,2 diisopentadecanoylglycerol + H+ + UDP  (cytosol)
   Genes: U9A_RS07830
   MetaNetX MNXR80522

29. isotetradecanoyl-UDP-glucosyltransferase (monoglucosyl)
   1,2-Diisotetradecanoyl-sn-glycerol + UDPglucose <-> H+ + Monoglucosyl-1,2 diisotetradecanoylglycerol + UDP  (cytosol)
   Genes: U9A_RS07830
   MetaNetX MNXR80530

30. isotetradecanoyl-UDP-glucosyltransferase (diglucosyl)
   Monoglucosyl-1,2 diisotetradecanoylglycerol + UDPglucose <-> Diglucosyl-1,2 diisotetradecanoylglycerol + H+ + UDP  (cytosol)
   Genes: U9A_RS07830
   MetaNetX MNXR80521

31. isohexadecanoyl-UDP-glucosyltransferase (monoglucosyl)
   1,2-Diisohexadecanoyl-sn-glycerol + UDPglucose <-> H+ + Monoglucosyl-1,2 diisohexadecanoylglycerol + UDP  (cytosol)
   Genes: U9A_RS07830
   MetaNetX MNXR80533

32. isohexadecanoyl-UDP-glucosyltransferase (diglucosyl)
   Monoglucosyl-1,2 diisohexadecanoylglycerol + UDPglucose <-> Diglucosyl-1,2 diisohexadecanoylglycerol + H+ + UDP  (cytosol)
   Genes: U9A_RS07830
   MetaNetX MNXR80524

33. Myristoyl-UDP-glucosyltransferase monoglucosyl
   1,2-Diacyl-sn-glycerol (ditetradecanoyl, n-C14:0) + UDPglucose <-> H+ + Monoglucosyl-1,2 dimyristoylglycerol + UDP  (cytosol)
   Genes: U9A_RS07830
   MetaNetX MNXR80526

34. Myristoyl-UDP-glucosyltransferase diglucosyl
   Monoglucosyl-1,2 dimyristoylglycerol + UDPglucose <-> Diglucosyl-1,2 dimyristoylglycerol + H+ + UDP  (cytosol)
   Genes: U9A_RS07830
   MetaNetX MNXR80517

35. phosphoglucosamine mutase, EC 5.4.2.10
   D-Glucosamine 1-phosphate <-> D-Glucosamine 6-phosphate  (cytosol)
   Genes: 1158496.3.1894_3.peg or 1158496.3.2224_3.peg
   MetaNetX MNXR4183

36. Palmitoyl-UDP-glucosyltransferase monoglucosyl
   1,2-Diacyl-sn-glycerol (dihexadecanoyl, n-C16:0) + UDPglucose <-> H+ + Monoglucosyl-1,2 dipalmitoylglycerol + UDP  (cytosol)
   Genes: U9A_RS07830
   MetaNetX MNXR80525

37. Palmitoyl-UDP-glucosyltransferase diglucosyl
   Monoglucosyl-1,2 dipalmitoylglycerol + UDPglucose <-> Diglucosyl-1,2 dipalmitoylglycerol + H+ + UDP  (cytosol)
   Genes: U9A_RS07830
   MetaNetX MNXR80516

38. Stearoyl-glycerol-3-phosphate O-acyltransferase
   Glycerol 3-phosphate + Stearoyl-CoA (n-C18:0CoA) -> 1-octadecanoyl-sn-glycerol 3-phosphate + CoA  (cytosol)
   Genes: U9A_RS09490 and U9A_RS08875
   MetaNetX MNXR92341

39. Stearoyl-UDP-glucosyltransferase monoglucosyl
   1,2-Diacyl-sn-glycerol (dioctadecanoyl, n-C18:0) + UDPglucose -> H+ + Monoglucosyl-1,2 distearoylglycerol + UDP  (cytosol)
   Genes: U9A_RS07830
   MetaNetX MNXR94335

40. Stearoyl-UDP-glucosyltransferase diglucosyl
   Monoglucosyl-1,2 distearoylglycerol + UDPglucose -> Diglucosyl-1,2 distearoylglycerol + H+ + UDP  (cytosol)
   Genes: U9A_RS07830
   MetaNetX MNXR80518

41. stearoyl-lipoteichoic acid synthesis (n=24), linked, unsubstituted, EC 2.7.8.12
   24 CDPglycerol + Diglucosyl-1,2 distearoylglycerol <-> 24 CMP + 24 H+ + Stearoyllipoteichoic acid (n=24), linked, unsubstituted  (cytosol)
   MetaNetX MNXR28748

42. Stearoyl-lipoteichoic acsd synthesis n=24 linked glucose substituted
   Stearoyllipoteichoic acid (n=24), linked, unsubstituted + 24 UDPglucose <-> 24 H+ + Stearoyllipoteichoic acid (n=24), linked, glucose substituted + 24 UDP  (cytosol)
   Genes: U9A_RS05835 or U9A_RS05840 or U9A_RS17920
   MetaNetX MNXR80536

43. Stearoyl-lipoteichoic acid synthesis n=24 unlinked D-alanine substituted
   24 D-alanine + 24 ATP + Stearoyllipoteichoic acid (n=24), linked, unsubstituted -> 24 AMP + 24 H2O + 24 Diphosphate + Stearoyllipoteichoic acid (n=24), linked, D-alanine substituted  (cytosol)
   Genes: U9A_RS07430
   MetaNetX MNXR28775

44. stearoyl-lipoteichoic acid synthesis (n=24), linked, N-acetylglucosamine substituted, EC 2.7.8.-
   Stearoyllipoteichoic acid (n=24), linked, unsubstituted + 24 UDP-N-acetyl-alpha-D-glucosamine(2-) <-> 24 H+ + Stearoyllipoteichoic acid (n=24), linked, N-acetyl-D-glucosamine + 24 UDP  (cytosol)
   Genes: U9A_RS06730
   MetaNetX MNXR67456

45. Tetradecanoyl-CoA(myristoyl)-glycerol-3-phosphate O-acyltransferase
   Glycerol 3-phosphate + Tetradecanoyl-CoA (n-C14:0CoA) <-> 1-tetradecanoyl-sn-glycerol 3-phosphate + CoA  (cytosol)
   Genes: U9A_RS09490 and U9A_RS08875
   MetaNetX MNXR28660

46. anteisoheptadecanoyl-lipoteichoic acid synthesis (n=24), linked, unsubstituted, EC 2.7.8.12
   24 CDPglycerol + Diglucosyl-1,2 dianteisoheptadecanoylglycerol <-> Anteisoheptadecanoyllipoteichoic acid (n=24), linked, unsubstituted + 24 CMP + 24 H+  (cytosol)
   MetaNetX MNXR28750

47. Anteisoheptadecanoyl-lipoteichoic acid synthesis n=24 linked glucose substituted
   Anteisoheptadecanoyllipoteichoic acid (n=24), linked, unsubstituted + 24 UDPglucose <-> Anteisoheptadecanoyllipoteichoic acid (n=24), linked, glucose substituted + 24 H+ + 24 UDP  (cytosol)
   Genes: U9A_RS17920 or U9A_RS05840 or U9A_RS05835
   MetaNetX MNXR80538

48. Anteisoheptadecanoyl-lipoteichoic acid synthesis n=24 unlinked D-alanine substituted
   Anteisoheptadecanoyllipoteichoic acid (n=24), linked, unsubstituted + 24 D-alanine + 24 ATP -> Anteisoheptadecanoyllipoteichoic acid (n=24), linked, D-alanine substituted + 24 AMP + 24 H2O + 24 Diphosphate  (cytosol)
   Genes: U9A_RS07430
   MetaNetX MNXR28777

49. anteisoheptadecanoyl-lipoteichoic acid synthesis (n=24), linked, N-acetylglucosamine substituted, EC 2.7.8.-
   Anteisoheptadecanoyllipoteichoic acid (n=24), linked, unsubstituted + 24 UDP-N-acetyl-alpha-D-glucosamine(2-) <-> Anteisoheptadecanoyllipoteichoic acid (n=24), linked, N-acetyl-D-glucosamine + 24 H+ + 24 UDP  (cytosol)
   Genes: U9A_RS06730
   MetaNetX MNXR67458

50. Myristoyl-lipoteichoic acid synthesis n=24 linked glucose substituted
   Myristoyllipoteichoic acid (n=24), linked, unsubstituted + 24 UDPglucose <-> 24 H+ + Myristoyllipoteichoic acid (n=24), linked, glucose substituted + 24 UDP  (cytosol)
   Genes: U9A_RS05840 or U9A_RS17920 or U9A_RS05835
   MetaNetX MNXR80535

51. Palmitoyl-lipoteichoic acid synthesis n=24 linked glucose substituted
   Palmitoyllipoteichoic acid (n=24), linked, unsubstituted + 24 UDPglucose <-> 24 H+ + Palmitoyllipoteichoic acid (n=24), linked, glucose substituted + 24 UDP  (cytosol)
   Genes: U9A_RS17920 or U9A_RS05840 or U9A_RS05835
   MetaNetX MNXR80534

52. Anteisopentadecanoyl-lipoteichoic acid synthesis n=24 linked glucose substituted
   Anteisopentadecanoyllipoteichoic acid (n=24), linked, unsubstituted + 24 UDPglucose <-> Anteisopentadecanoyllipoteichoic acid (n=24), linked, glucose substituted + 24 H+ + 24 UDP  (cytosol)
   Genes: U9A_RS05840 or U9A_RS17920 or U9A_RS05835
   MetaNetX MNXR80541

53. Isotetradecanoyl-lipoteichoic acid synthesis n=24 linked glucose substituted
   Isotetradecanoyllipoteichoic acid (n=24), linked, unsubstituted + 24 UDPglucose <-> 24 H+ + Isotetradecanoyllipoteichoic acid (n=24), linked, glucose substituted + 24 UDP  (cytosol)
   Genes: U9A_RS05835 or U9A_RS05840 or U9A_RS17920
   MetaNetX MNXR80539

54. Isopentadecanoyl-lipoteichoic acid synthesis n=24 linked glucose substituted
   Isopentadecanoyllipoteichoic acid (n=24), linked, unsubstituted + 24 UDPglucose <-> 24 H+ + Isopentadecanoyllipoteichoic acid (n=24), linked, glucose substituted + 24 UDP  (cytosol)
   Genes: U9A_RS05835 or U9A_RS05840 or U9A_RS17920
   MetaNetX MNXR80540

55. Isohexadecanoyl-lipoteichoic acid synthesis n=24 linked glucose substituted
   Isohexadecanoyllipoteichoic acid (n=24), linked, unsubstituted + 24 UDPglucose <-> 24 H+ + Isohexadecanoyllipoteichoic acid (n=24), linked, glucose substituted + 24 UDP  (cytosol)
   Genes: U9A_RS05835 or U9A_RS17920 or U9A_RS05840
   MetaNetX MNXR80542

56. Myristoyl-lipoteichoic acid synthesis n=24 unlinked D-alanine substituted
   24 D-alanine + 24 ATP + Myristoyllipoteichoic acid (n=24), linked, unsubstituted -> 24 AMP + 24 H2O + Myristoyllipoteichoic acid (n=24), linked, D-alanine substituted + 24 Diphosphate  (cytosol)
   Genes: U9A_RS07430
   MetaNetX MNXR94336

57. Palmitoyl-lipoteichoic acid synthesis n=24 unlinked D-alanine substituted
   24 D-alanine + 24 ATP + Palmitoyllipoteichoic acid (n=24), linked, unsubstituted -> 24 AMP + 24 H2O + Palmitoyllipoteichoic acid (n=24), linked, D-alanine substituted + 24 Diphosphate  (cytosol)
   Genes: U9A_RS07430
   MetaNetX MNXR28773

58. Anteisopentadecanoyl-lipoteichoic acid synthesis n=24 unlinked D-alanine substituted
   Anteisopentadecanoyllipoteichoic acid (n=24), linked, unsubstituted + 24 D-alanine + 24 ATP -> Anteisopentadecanoyllipoteichoic acid (n=24), linked, D-alanine substituted + 24 AMP + 24 H2O + 24 Diphosphate  (cytosol)
   Genes: U9A_RS07430
   MetaNetX MNXR80543

59. Isotetradecanoyl-lipoteichoic acid synthesis n=24 unlinked D-alanine substituted
   24 D-alanine + 24 ATP + Isotetradecanoyllipoteichoic acid (n=24), linked, unsubstituted -> 24 AMP + 24 H2O + Isotetradecanoyllipoteichoic acid (n=24), linked, D-alanine substituted + 24 Diphosphate  (cytosol)
   Genes: U9A_RS07430
   MetaNetX MNXR28778

60. Isopentadecanoyl-lipoteichoic acid synthesis n=24 unlinked D-alanine substituted
   24 D-alanine + 24 ATP + Isopentadecanoyllipoteichoic acid (n=24), linked, unsubstituted -> 24 AMP + 24 H2O + Isopentadecanoyllipoteichoic acid (n=24), linked, D-alanine substituted + 24 Diphosphate  (cytosol)
   Genes: U9A_RS07430
   MetaNetX MNXR28779

61. Isohexadecanoyl-lipoteichoic acid synthesis n=24 unlinked D-alanine substituted
   24 D-alanine + 24 ATP + Isohexadecanoyllipoteichoic acid (n=24), linked, unsubstituted -> 24 AMP + 24 H2O + Isohexadecanoyllipoteichoic acid (n=24), linked, D-alanine substituted + 24 Diphosphate  (cytosol)
   Genes: U9A_RS07430
   MetaNetX MNXR28781

62. myristoyl-lipoteichoic acid synthesis (n=24), linked, N-acetylglucosamine substituted, EC 2.7.8.-
   Myristoyllipoteichoic acid (n=24), linked, unsubstituted + 24 UDP-N-acetyl-alpha-D-glucosamine(2-) <-> 24 H+ + Myristoyllipoteichoic acid (n=24), linked, N-acetyl-D-glucosamine + 24 UDP  (cytosol)
   Genes: U9A_RS06730
   MetaNetX MNXR67455

63. palmitoyl-lipoteichoic acid synthesis (n=24), linked, N-acetylglucosamine substituted, EC 2.7.8.-
   Palmitoyllipoteichoic acid (n=24), linked, unsubstituted + 24 UDP-N-acetyl-alpha-D-glucosamine(2-) <-> 24 H+ + Palmitoyllipoteichoic acid (n=24), linked, N-acetyl-D-glucosamine + 24 UDP  (cytosol)
   Genes: U9A_RS06730
   MetaNetX MNXR67454

64. anteisopentadecanoyl-lipoteichoic acid synthesis (n=24), linked, N-acetylglucosamine substituted, EC 2.7.8.-
   Anteisopentadecanoyllipoteichoic acid (n=24), linked, unsubstituted + 24 UDP-N-acetyl-alpha-D-glucosamine(2-) <-> Anteisopentadecanoyllipoteichoic acid (n=24), linked, N-acetyl-D-glucosamine + 24 H+ + 24 UDP  (cytosol)
   Genes: U9A_RS06730
   MetaNetX MNXR67461

65. isotetradecanoyl-lipoteichoic acid synthesis (n=24), linked, N-acetylglucosamine substituted, EC 2.7.8.-
   Isotetradecanoyllipoteichoic acid (n=24), linked, unsubstituted + 24 UDP-N-acetyl-alpha-D-glucosamine(2-) <-> 24 H+ + Isotetradecanoyllipoteichoic acid (n=24), linked, N-acetyl-D-glucosamine + 24 UDP  (cytosol)
   Genes: U9A_RS06730
   MetaNetX MNXR67459

66. isopentadecanoyl-lipoteichoic acid synthesis (n=24), linked, N-acetylglucosamine substituted, EC 2.7.8.-
   Isopentadecanoyllipoteichoic acid (n=24), linked, unsubstituted + 24 UDP-N-acetyl-alpha-D-glucosamine(2-) <-> 24 H+ + Isopentadecanoyllipoteichoic acid (n=24), linked, N-acetyl-D-glucosamine + 24 UDP  (cytosol)
   Genes: U9A_RS06730
   MetaNetX MNXR67460

67. isohexadecanoyl-lipoteichoic acid synthesis (n=24), linked, N-acetylglucosamine substituted, EC 2.7.8.-
   Isohexadecanoyllipoteichoic acid (n=24), linked, unsubstituted + 24 UDP-N-acetyl-alpha-D-glucosamine(2-) <-> 24 H+ + Isohexadecanoyllipoteichoic acid (n=24), linked, N-acetyl-D-glucosamine + 24 UDP  (cytosol)
   Genes: U9A_RS06730
   MetaNetX MNXR67462

68. UDP-N-acetylenolpyruvoylglucosamine reductase, EC 1.1.1.158
   H+ + NADPH + UDP-N-acetyl-3-O-(1-carboxyvinyl)-D-glucosamine -> NADP+ + UDP-N-acetylmuramate  (cytosol)
   Genes: U9A_RS06685
   MetaNetX MNXR55988

69. UDP-N-acetylmuramoyl-L-alanine synthetase, EC 6.3.2.8
   L-alanine + ATP + UDP-N-acetylmuramate -> ADP + H+ + phosphate + UDP-N-acetylmuramoyl-L-alanine  (cytosol)
   Genes: U9A_RS11375
   MetaNetX MNXR55986

70. UDP-N-acetylmuramoyl-L-alanyl-D-glutamate synthetase, EC 6.3.2.9
   ATP + D-Glutamate + UDP-N-acetylmuramoyl-L-alanine -> ADP + H+ + phosphate + UDP-N-acetylmuramoyl-L-alanyl-D-glutamate  (cytosol)
   Genes: U9A_RS08650
   MetaNetX MNXR5205

71. UDP-N-acetylmuramoyl-L-alanyl-D-glutamyl-meso-2,6-diaminopimelate synthetase, EC 6.3.2.13
   meso-2,6-Diaminoheptanedioate + ATP + UDP-N-acetylmuramoyl-L-alanyl-D-glutamate -> ADP + H+ + phosphate + UDP-N-acetylmuramoyl-L-alanyl-D-gamma-glutamyl-meso-2,6-diaminopimelate  (cytosol)
   MetaNetX MNXR5186

72. UDP-N-acetylmuramoyl-L-alanyl-D-glutamyl-meso-2,6-diaminopimeloyl-D-alanyl-D-alanine synthetase, EC 6.3.2.15
   D-Alanyl-D-alanine + ATP + UDP-N-acetylmuramoyl-L-alanyl-D-gamma-glutamyl-meso-2,6-diaminopimelate -> ADP + H+ + phosphate + UDP-N-acetylmuramoyl-L-alanyl-D-glutamyl-meso-2,6-diaminopimeloyl-D-alanyl-D-alanine  (cytosol)
   MetaNetX MNXR5251

73. Undecaprenyl diphosphate synthase, EC 2.5.1.31
   Farnesyl diphosphate + 8 Isopentenyl diphosphate -> 8 Diphosphate + Undecaprenyl diphosphate  (cytosol)
   Genes: U9A_RS09035
   MetaNetX MNXR55990

74. URFGTT, EC 2.1.1.-
   2-Octaprenyl-6-methoxy-1,4-benzoquinone + S-Adenosyl-L-methionine -> 2-Octaprenyl-3-methyl-6-methoxy-1,4-benzoquinone + S-Adenosyl-L-homocysteine + H+  (cytosol)
   Genes: 1158496.3.1165_13.peg or 1158496.3.33_13.peg
   MetaNetX MNXR56039

Subsystem: Cell wall biosynthesis